Base excision repair - Massilia sp. YMA4
KEGG pathway masy03410
Organism: Massilia sp. YMA4 (Prokaryotes > Bacteria > Betaproteobacteria > Massilia)
Projected from a reference pathway through KEGG orthologs, so not all of it need apply to this organism.
Class: Genetic Information Processing > Replication and repair

Genes:
  nth (DPH57_14015): endonuclease III [K10773; EC 3.2.2.-, 4.2.99.18]
  DPH57_20545: uracil-DNA glycosylase [K03648; EC 3.2.2.27]
  mutY (DPH57_23010): A/G-specific adenine glycosylase [K03575; EC 3.2.2.31]
  DPH57_16835: DNA-3-methyladenine glycosylase [K03652; EC 3.2.2.21]
  DPH57_23020: formamidopyrimidine-DNA glycosylase [K10563; EC 3.2.2.23, 4.2.99.18]
  DPH57_23635: endonuclease [K05522; EC 3.2.2.-, 4.2.99.18]
  DPH57_09665: DNA-3-methyladenine glycosylase 2 family protein [K01247; EC 3.2.2.21]
  DPH57_26165: DNA-3-methyladenine glycosylase 2 [K01247; EC 3.2.2.21]
  DPH57_11200: 3-methyladenine DNA glycosylase 2 [K13529; EC 3.2.2.21]
  DPH57_23525: DNA-3-methyladenine glycosylase I [K01246; EC 3.2.2.20]
  DPH57_10130: uracil-DNA glycosylase [K21929; EC 3.2.2.27]
  DPH57_17815: uracil-DNA glycosylase [K21929; EC 3.2.2.27]
  xth (DPH57_03590): exodeoxyribonuclease III [K01142; EC 3.1.11.2]
  xth (DPH57_11975): exodeoxyribonuclease III [K01142; EC 3.1.11.2]
  xth (DPH57_15880): exodeoxyribonuclease III [K01142; EC 3.1.11.2]
  DPH57_15400: DNA polymerase I [K02335; EC 2.7.7.7]
  recJ (DPH57_07345): single-stranded-DNA-specific exonuclease RecJ [K07462; EC 3.1.-.-]
  DPH57_04295: DNA ligase (NAD(+)) LigA [K01972; EC 6.5.1.2]
